D-Glutamine and D-glutamate metabolism in an organism or community that the file does not name
Subsystem of bifermentans_gapfilled_from_cdiff_metabolomics_qc (Massachusetts-Host-Microbiome-Center/nmr-cdiff), a genome-scale metabolic model of an organism or community that the file does not name. It holds 3 reactions.
The model file names no subsystems; reactions are grouped by the subsystem or pathway that their identifiers have in BiGG, VMH, KEGG or MetaCyc, so a group may be only a fragment of its pathway.

- ATP + L-Alanine + UDP-MurNAc -> ADP + Phosphate + H+ + UDP-N-acetylmuramoyl-L-alanine in the cytosol. UDP-N-acetylmuramate:L-alanine ligase (ADP-forming) (EC 6.3.2.8), no gene assigned.
- ATP + D-Glutamate + UDP-N-acetylmuramoyl-L-alanine -> ADP + Phosphate + H+ + UDP-N-acetylmuramoyl-L-alanyl-D-glutamate in the cytosol. UDP-N-acetylmuramoyl-L-alanine:D-glutamate ligase(ADP-forming) (EC 6.3.2.9), no gene assigned.
- L-Glutamate <-> D-Glutamate in the cytosol. glutamate racemase (EC 5.1.1.3), no gene assigned.